Cardiolipin Biosynthesis CL(i-13:0/a-21:0/i-22:0/i-24:0) (SMP0056541, PW057459)

Organism: Homo sapiens
Category: Disease

Summary
Cardiolipin (CL) is an important component of the inner mitochondrial membrane where it constitutes about 20% of the total lipid composition. It is essential for the optimal function of numerous enzymes that are involved in mitochondrial energy metabolism. (Wikipedia) Cardiolipin biosynthesis occurs mainly in the mitochondria, but there also exists an alternative synthesis route for CDP-diacylglycerol that takes place in the endoplasmic reticulum. This second route may supplement this pathway. All membrane-localized enzymes are coloured dark green in the image. First, dihydroxyacetone phosphate (or glycerone phosphate) from glycolysis is used by the cytosolic enzyme glycerol-3-phosphate dehydrogenase [NAD(+)] to synthesize sn-glycerol 3-phosphate. Second, the mitochondrial outer membrane enzyme glycerol-3-phosphate acyltransferase esterifies an acyl-group to the sn-1 position of sn-glycerol 3-phosphate to form 1-acyl-sn-glycerol 3-phosphate (lysophosphatidic acid or LPA). Third, the enzyme 1-acyl-sn-glycerol-3-phosphate acyltransferase converts LPA into phosphatidic acid (PA or 1,2-diacyl-sn-glycerol 3-phosphate) by esterifying an acyl-group to the sn-2 position of the glycerol backbone. PA is then transferred to the inner mitochondrial membrane to continue cardiolipin synthesis. Fourth, magnesium-dependent phosphatidate cytidylyltransferase catalyzes the conversion of PA into CDP-diacylglycerol. Fifth, CDP-diacylglycerol--glycerol-3-phosphate 3-phosphatidyltransferase synthesizes phosphatidylglycerophosphate (PGP). Sixth, phosphatidylglycerophosphatase and protein-tyrosine phosphatase dephosphorylates PGP to form phosphatidylglycerol (PG). Last, cardiolipin synthase catalyzes the synthesis of cardiolipin by transferring a phosphatidyl group from a second CDP-diacylglycerol to PG. It requires a divalent metal cation cofactor. Newly synthesized cardiolipins undergo remodeling, a process carried out by the enzyme tafazzin. A mutated tafazzin gene disrupts this post-synthetic remodeling and causes Barth syndrome (BTHS), an X-linked human disease (PMID: 16973164). BTHS patients seem to lack acyl specificity and consequently, many potential cardiolipin species can exist (PMID: 16226238).

Proteins
Phosphatidate cytidylyltransferase 2 (CDS2, O95674); Cardiolipin synthase (CRLS1, Q9UJA2); CDP-diacylglycerol--glycerol-3-phosphate 3-phosphatidyltransferase, mitochondrial (PGS1, Q32NB8); Glycerol-3-phosphate acyltransferase 1, mitochondrial (GPAM, Q9HCL2); Glycerol-3-phosphate dehydrogenase [NAD(+)], cytoplasmic (GPD1, P21695); Phosphatidylglycerophosphatase and protein-tyrosine phosphatase 1 (PTPMT1, Q8WUK0); 1-acyl-sn-glycerol-3-phosphate acyltransferase epsilon (AGPAT5, Q9NUQ2)

Metabolites
Anteisoheneicosanoyl-CoA; CDP-DG(i-13:0/a-21:0); CDP-DG(i-22:0/i-24:0); CL(i-13:0/a-21:0/i-22:0/i-24:0); Coenzyme A; Cytidine monophosphate; Cytidine triphosphate; Dihydroxyacetone phosphate; Glycerol 3-phosphate; Hydrogen Ion; Isotridecanoyl-CoA; LPA(i-13:0/0:0); NAD; NADH; PA(i-13:0/a-21:0); PG(i-13:0/a-21:0); PGP(i-13:0/a-21:0); Phosphate; Pyrophosphate; Water

Steps
1. NADH + Dihydroxyacetone phosphate + Hydrogen Ion => NAD + Glycerol 3-phosphate; catalyst: Glycerol-3-phosphate dehydrogenase [NAD(+)], cytoplasmic (GPD1)
2. Isotridecanoyl-CoA + Glycerol 3-phosphate => Coenzyme A + LPA(i-13:0/0:0); catalyst: Glycerol-3-phosphate acyltransferase 1, mitochondrial (GPAM)
3. LPA(i-13:0/0:0) + Anteisoheneicosanoyl-CoA => Coenzyme A + PA(i-13:0/a-21:0); catalyst: 1-acyl-sn-glycerol-3-phosphate acyltransferase epsilon (AGPAT5)
4. Cytidine triphosphate + PA(i-13:0/a-21:0) => Pyrophosphate + CDP-DG(i-13:0/a-21:0); catalyst: Phosphatidate cytidylyltransferase 2 (CDS2); EC 2.7.7.41
5. CDP-DG(i-13:0/a-21:0) + Glycerol 3-phosphate => Cytidine monophosphate + PGP(i-13:0/a-21:0); catalyst: CDP-diacylglycerol--glycerol-3-phosphate 3-phosphatidyltransferase, mitochondrial (PGS1); EC 2.7.8.5
6. PGP(i-13:0/a-21:0) + Water => PG(i-13:0/a-21:0) + Phosphate; catalyst: Phosphatidylglycerophosphatase and protein-tyrosine phosphatase 1 (PTPMT1)
7. PG(i-13:0/a-21:0) + CDP-DG(i-22:0/i-24:0) => Cytidine monophosphate + CL(i-13:0/a-21:0/i-22:0/i-24:0); catalyst: Cardiolipin synthase (CRLS1)

Linked pathways
Glycolysis via Dihydroxyacetone phosphate

References
PMID 16678169, PMID 21173190, PMID 22409430, PMID 18238778, PMID 16460752, PMID 24549054, PMID 7772607, PMID 14702039, PMID 17974005